Amino sugar and nucleotide sugar metabolism in Rothia kristinae
Subsystem of 37923.24 (emmamglass/ProbioticsAndWomensHealth), a genome-scale metabolic model of Rothia kristinae. It holds 11 reactions and 8 genes.
The model file names no subsystems; reactions are grouped by the subsystem or pathway that their identifiers have in BiGG, VMH, KEGG or MetaCyc, so a group may be only a fragment of its pathway.
Gene identifiers with a prefix, such as krs:EQG70_05580, appear to be sequence matches in KEGG and can belong to other species.

1. UDP-N-acetylmuramate:NADP+ oxidoreductase, EC 1.1.1.158, 1.3.1.98
   NADP + UDP-MurNAc ⇌ UDP-N-acetylglucosamine enolpyruvate + NADPH + H+  (cytosol)
   Genes: krs:EQG70_05580

2. UDP-N-acetylmuramate:NADP+ oxidoreductase, EC 1.1.1.158, 1.3.1.98
   UDP-MurNAc + NAD ⇌ NADH + H+ + UDP-N-acetylglucosamine enolpyruvate  (cytosol)
   Genes: krs:EQG70_05580

3. Phosphoglucosamine Mutase, EC 5.4.2.10
   D-Glucosamine phosphate ⇌ D-Glucosamine1-phosphate  (cytosol)
   Genes: rter:IDM49_03435

4. Glucosamine-1-Phosphate N-Acetyltransferase, EC 2.3.1.157
   Acetyl-CoA + D-Glucosamine1-phosphate → CoA + H+ + N-Acetyl-D-glucosamine1-phosphate  (cytosol)
   Genes: rter:IDM49_08905

5. Udp-N-Acetylglucosamine Diphosphorylase, EC 2.7.7.23
   N-Acetyl-D-glucosamine1-phosphate + UTP ⇌ PPi + UDP-N-acetylglucosamine  (cytosol)
   Genes: rter:IDM49_08905

6. Udp-N-Acetylglucosamine Hydro-Lyase (Inverting; Udp-2-Acetamido-2,6-Dideoxy-Beta-L-Arabino-Hexos-4-Ulose-Forming), EC 4.2.1.115
   UDP-N-acetylglucosamine → UDP-2-acetamido-2,6-dideoxy-beta-L-arabino-4-hexulose + H2O  (cytosol)
   Genes: mib:UY43_C0001G0711

7. Phosphoenolpyruvate:Udp-N-Acetyl-D-Glucosamine 1-Carboxyvinyl-Transferase, EC 2.5.1.7
   UDP-N-acetylglucosamine + Phosphoenolpyruvate → UDP-N-acetylglucosamine enolpyruvate + Phosphate  (cytosol)
   Genes: krh:KRH_10340

8. Phosphoenolpyruvate:N-Acetyl-D-Mannosamine-6-Phosphate C-(1-Carboxyvinyl)Transferase (Phosphate-Hydrolysing, 2-Carboxy-2-Oxoethyl-Forming), EC 2.5.1.56, 2.5.1.57
   N-Acetylmannosamine 6-phosphate + H2O + Phosphoenolpyruvate → N-Acetylneuraminate 9-phosphate + Phosphate  (cytosol)
   Genes: dfl:DFE_1272

9. CTP:N-acetylneuraminate cytidylyltransferase, EC 2.7.7.43
   5-acetamido-3,5-dideoxy-D-glycero-beta-D-galacto-non-2-ulopyranosonate + CTP → CMP-N-acetylneuraminate + PPi + H+  (cytosol)
   Genes: magx:XM1_0966

10. Ctp:N-Glycoloylneuraminate Cytidylyltransferase, EC 2.7.7.43
   NeuNGc + CTP → CMP-NeuNGc + PPi + H+  (cytosol)
   Genes: magx:XM1_0966

11. Protein-N(pai)-phosphohistidine:sugar N(pai)-phosphotransferase, EC 2.7.1.69
   N-Acetylmuramate + Protein N-pros-phosphohistidine ⇌ 2-acetamido-3-O-[(1R)-1-carboxylatoethyl]-2-deoxy-6-O-phosphonato-beta-D-glucopyranose + Protein histidine  (cytosol)
   Genes: enr:H650_08010